Pathway: Biosynthesis of cofactors - Exiguobacterium sp. AT1b
KEGG pathway eat01240
Organism: Exiguobacterium sp. AT1b (Prokaryotes > Bacteria > Bacilli > Exiguobacterium)
Projected from a reference pathway through KEGG orthologs, so not all of it need apply to this organism.
Class: Pathway map

[Riboflavin biosynthesis, plants and bacteria, GTP => riboflavin/FMN/FAD (module M00125, complete in this genome)]
1. GTP => 2,5-Diamino-6-(5-phospho-D-ribosylamino)pyrimidin-4(3H)-one. GTP + 4 H2O <=> Formate + 2,5-Diamino-6-(5-phospho-D-ribosylamino)pyrimidin-4(3H)-one + 2 Orthophosphate (R00425, EC 3.5.4.25). Catalysed by 3,4-dihydroxy 2-butanone 4-phosphate synthase / GTP cyclohydrolase II: EAT1b_1002.
2. 2,5-Diamino-6-(5-phospho-D-ribosylamino)pyrimidin-4(3H)-one => 5-Amino-6-(5'-phosphoribosylamino)uracil. 2,5-Diamino-6-(5-phospho-D-ribosylamino)pyrimidin-4(3H)-one + H2O <=> 5-Amino-6-(5'-phosphoribosylamino)uracil + Ammonia (R03459, EC 3.5.4.26). Catalysed by diaminohydroxyphosphoribosylaminopyrimidine deaminase / 5-amino-6-(5-phosphoribosylamino)uracil reductase: EAT1b_1004.
3. 5-Amino-6-(5'-phosphoribosylamino)uracil => 5-Amino-6-(5'-phospho-D-ribitylamino)uracil. 5-Amino-6-(5'-phospho-D-ribitylamino)uracil + NADP+ <=> 5-Amino-6-(5'-phosphoribosylamino)uracil + NADPH + H+ (R03458, EC 1.1.1.193). Catalysed by diaminohydroxyphosphoribosylaminopyrimidine deaminase / 5-amino-6-(5-phosphoribosylamino)uracil reductase: EAT1b_1004.
4. 5-Amino-6-(5'-phospho-D-ribitylamino)uracil => 5-Amino-6-(1-D-ribitylamino)uracil. 5-Amino-6-(5'-phospho-D-ribitylamino)uracil + H2O <=> 5-Amino-6-(1-D-ribitylamino)uracil + Orthophosphate (R07280, EC 3.1.3.104). Catalysed by 5-amino-6-(5-phospho-D-ribitylamino)uracil phosphatase: EAT1b_2511.
5. New starting compound: D-Ribulose 5-phosphate => L-3,4-Dihydroxybutan-2-one 4-phosphate. D-Ribulose 5-phosphate <=> L-3,4-Dihydroxybutan-2-one 4-phosphate + Formate (R07281, EC 4.1.99.12). Catalysed by 3,4-dihydroxy 2-butanone 4-phosphate synthase / GTP cyclohydrolase II: EAT1b_1002.
6. 5-Amino-6-(1-D-ribitylamino)uracil + L-3,4-Dihydroxybutan-2-one 4-phosphate => 6,7-Dimethyl-8-(D-ribityl)lumazine. 5-Amino-6-(1-D-ribitylamino)uracil + L-3,4-Dihydroxybutan-2-one 4-phosphate <=> 6,7-Dimethyl-8-(D-ribityl)lumazine + 2 H2O + Orthophosphate (R04457, EC 2.5.1.78). Catalysed by 6,7-dimethyl-8-ribityllumazine synthase: EAT1b_1001.
7. 6,7-Dimethyl-8-(D-ribityl)lumazine => Riboflavin. 2 6,7-Dimethyl-8-(D-ribityl)lumazine <=> Riboflavin + 5-Amino-6-(1-D-ribitylamino)uracil (R00066, EC 2.5.1.9). Catalysed by riboflavin synthase: EAT1b_1003.
8. Riboflavin => FMN. ATP + Riboflavin <=> ADP + FMN (R00549, EC 2.7.1.26). Catalysed by riboflavin kinase / FMN adenylyltransferase: EAT1b_2959.
9. FMN => FAD. ATP + FMN <=> Diphosphate + FAD (R00161, EC 2.7.7.2). Catalysed by riboflavin kinase / FMN adenylyltransferase: EAT1b_2959.

[Heme biosynthesis, bacteria, glutamyl-tRNA => coproporphyrin III => heme (module M00926, complete in this genome)]
1. L-Glutamyl-tRNA(Glu) => (S)-4-Amino-5-oxopentanoate. L-Glutamyl-tRNA(Glu) + NADPH + H+ <=> (S)-4-Amino-5-oxopentanoate + tRNA(Glu) + NADP+ (R04109, EC 1.2.1.70). Catalysed by glutamyl-tRNA reductase: EAT1b_2642.
2. (S)-4-Amino-5-oxopentanoate => 5-Aminolevulinate. 5-Aminolevulinate <=> (S)-4-Amino-5-oxopentanoate (R02272, EC 5.4.3.8). Catalysed by glutamate-1-semialdehyde 2,1-aminomutase: EAT1b_2420, EAT1b_2646.
3. 5-Aminolevulinate => Porphobilinogen. 2 5-Aminolevulinate <=> Porphobilinogen + 2 H2O (R00036, EC 4.2.1.24). Catalysed by porphobilinogen synthase: EAT1b_2645.
4. Porphobilinogen => Hydroxymethylbilane. 4 Porphobilinogen + H2O <=> Hydroxymethylbilane + 4 Ammonia (R00084, EC 2.5.1.61). Catalysed by hydroxymethylbilane synthase: EAT1b_2643.
5. Hydroxymethylbilane => Uroporphyrinogen III. Hydroxymethylbilane <=> Uroporphyrinogen III + H2O (R03165, EC 4.2.1.75). Catalysed by uroporphyrinogen-III synthase: EAT1b_2644.
6. Uroporphyrinogen III => Coproporphyrinogen III. Uroporphyrinogen III <=> Coproporphyrinogen III + 4 CO2 (R03197, EC 4.1.1.37). Catalysed by uroporphyrinogen decarboxylase: EAT1b_2463.
7. Coproporphyrinogen III => Coproporphyrin III. Coproporphyrinogen III + 3 Oxygen <=> Coproporphyrin III + 3 Hydrogen peroxide (R04178, EC 1.3.3.15). Catalysed by protoporphyrinogen/coproporphyrinogen III oxidase: EAT1b_2249, EAT1b_2465.
8. Coproporphyrin III => Fe-coproporphyrin III. Fe-coproporphyrin III + 2 H+ <=> Coproporphyrin III + Fe2+ (R11329, EC 4.99.1.9). Catalysed by protoporphyrin/coproporphyrin ferrochelatase: EAT1b_2464.
9. Fe-coproporphyrin III => Heme. Fe-coproporphyrin III + 2 Hydrogen peroxide <=> Heme + 2 CO2 + 4 H2O (R11522, EC 1.3.98.5). Catalysed by hydrogen peroxide-dependent heme synthase: EAT1b_1445.

[Pyrimidine ribonucleotide biosynthesis, UMP => UDP/UTP,CDP/CTP (module M00052, complete in this genome)]
1. UMP <=> UDP. ATP + UMP <=> ADP + UDP (R00158, EC 2.7.4.22). Catalysed by uridylate kinase: EAT1b_0166, EAT1b_2944.
2. UDP <=> UTP. ATP + UDP <=> ADP + UTP (R00156, EC 2.7.4.6). Catalysed by nucleoside-diphosphate kinase: EAT1b_2996.
3. UTP => CTP. ATP + UTP + Ammonia <=> ADP + Orthophosphate + CTP (R00571, EC 6.3.4.2). Catalysed by CTP synthase: EAT1b_1357. Alternatively: ATP + UTP + L-Glutamine + H2O <=> ADP + Orthophosphate + CTP + L-Glutamate (R00573, EC 6.3.4.2). Catalysed by CTP synthase: EAT1b_1357.
4. CTP <=> CDP. ATP + CDP <=> ADP + CTP (R00570, EC 2.7.4.6). Catalysed by nucleoside-diphosphate kinase: EAT1b_2996.

[NAD biosynthesis, aspartate => quinolinate => NAD (module M00115, complete in this genome)]
1. L-Aspartate => Iminoaspartate. L-Aspartate + Oxygen <=> Iminoaspartate + Hydrogen peroxide (R00481, EC 1.4.3.16). Catalysed by L-aspartate oxidase: EAT1b_2688.
2. Iminoaspartate => Quinolinate. Quinolinate + 2 H2O + Orthophosphate <=> Iminoaspartate + Glycerone phosphate (R04292, EC 2.5.1.72). Catalysed by quinolinate synthase: EAT1b_2690.
3. Quinolinate => Nicotinate D-ribonucleotide. Nicotinate D-ribonucleotide + Diphosphate + CO2 <=> Quinolinate + 5-Phospho-alpha-D-ribose 1-diphosphate (R03348, EC 2.4.2.19). Catalysed by nicotinate-nucleotide pyrophosphorylase (carboxylating): EAT1b_2689.
4. Nicotinate D-ribonucleotide => Deamino-NAD+. ATP + Nicotinate D-ribonucleotide <=> Diphosphate + Deamino-NAD+ (R03005, EC 2.7.7.18). Catalysed by nicotinate-nucleotide adenylyltransferase: EAT1b_2519.
5. Deamino-NAD+ => NAD+. ATP + Deamino-NAD+ + Ammonia <=> AMP + Diphosphate + NAD+ (R00189, EC 6.3.1.5). Catalysed by NAD+ synthase: EAT1b_2773.

[Pantothenate biosynthesis, valine/L-aspartate => pantothenate (module M00119, complete in this genome)]
1. L-Valine <=> 3-Methyl-2-oxobutanoic acid. L-Valine + 2-Oxoglutarate <=> 3-Methyl-2-oxobutanoic acid + L-Glutamate (R01214, EC 2.6.1.42). Catalysed by branched-chain amino acid aminotransferase: EAT1b_2265.
2. 3-Methyl-2-oxobutanoic acid => 2-Dehydropantoate. 5,10-Methylenetetrahydrofolate + 3-Methyl-2-oxobutanoic acid + H2O <=> Tetrahydrofolate + 2-Dehydropantoate (R01226, EC 2.1.2.11). Catalysed by 3-methyl-2-oxobutanoate hydroxymethyltransferase: EAT1b_3015.
3. 2-Dehydropantoate => (R)-Pantoate. (R)-Pantoate + NADP+ <=> 2-Dehydropantoate + NADPH + H+ (R02472, EC 1.1.1.169). Catalysed by 2-dehydropantoate 2-reductase: EAT1b_2828.
4. New starting compound: L-Aspartate => beta-Alanine. L-Aspartate <=> beta-Alanine + CO2 (R00489, EC 4.1.1.11). Catalysed by aspartate 1-decarboxylase: EAT1b_3017.
5. (R)-Pantoate + beta-Alanine => Pantothenate. ATP + (R)-Pantoate + beta-Alanine <=> AMP + Diphosphate + Pantothenate (R02473, EC 6.3.2.1). Catalysed by pantoate--beta-alanine ligase: EAT1b_3016.

[Coenzyme A biosynthesis, pantothenate => CoA (module M00120, complete in this genome)]
1. Pantothenate => D-4'-Phosphopantothenate. ATP + Pantothenate <=> ADP + D-4'-Phosphopantothenate (R03018, EC 2.7.1.33). Catalysed by type III pantothenate kinase: EAT1b_1675.
2. D-4'-Phosphopantothenate => (R)-4'-Phosphopantothenoyl-L-cysteine. CTP + D-4'-Phosphopantothenate + L-Cysteine <=> CMP + Diphosphate + (R)-4'-Phosphopantothenoyl-L-cysteine (R04231, EC 6.3.2.5). Catalysed by phosphopantothenoylcysteine decarboxylase / phosphopantothenate---cysteine ligase: EAT1b_2865.
3. (R)-4'-Phosphopantothenoyl-L-cysteine => Pantetheine 4'-phosphate. (R)-4'-Phosphopantothenoyl-L-cysteine <=> Pantetheine 4'-phosphate + CO2 (R03269, EC 4.1.1.36). Catalysed by phosphopantothenoylcysteine decarboxylase / phosphopantothenate---cysteine ligase: EAT1b_2865.
4. Pantetheine 4'-phosphate => Dephospho-CoA. ATP + Pantetheine 4'-phosphate <=> Diphosphate + Dephospho-CoA (R03035, EC 2.7.7.3). Catalysed by pantetheine-phosphate adenylyltransferase: EAT1b_2823.
5. Dephospho-CoA => CoA. ATP + Dephospho-CoA <=> ADP + CoA (R00130, EC 2.7.1.24). Catalysed by dephospho-CoA kinase: EAT1b_0660.

[Molybdenum cofactor biosynthesis, GTP => molybdenum cofactor (module M00880, complete in this genome)]
1. GTP => (8S)-3',8-Cyclo-7,8-dihydroguanosine 5'-triphosphate. GTP + S-Adenosyl-L-methionine + Reduced acceptor <=> (8S)-3',8-Cyclo-7,8-dihydroguanosine 5'-triphosphate + 5'-Deoxyadenosine + L-Methionine + Acceptor (R09394, EC 4.1.99.22). Catalysed by GTP 3',8-cyclase: EAT1b_1910.
2. (8S)-3',8-Cyclo-7,8-dihydroguanosine 5'-triphosphate => Precursor Z. (8S)-3',8-Cyclo-7,8-dihydroguanosine 5'-triphosphate + H2O <=> Precursor Z + Diphosphate (R11372, EC 4.6.1.17). Catalysed by cyclic pyranopterin monophosphate synthase: EAT1b_1917.
3. Precursor Z => Molybdopterin. Precursor Z + 2 Thiocarboxy-[sulfur-carrier protein] <=> Molybdopterin + 2 Sulfur-carrier protein (R09395, EC 2.8.1.12). Catalysed by molybdopterin synthase catalytic subunit: EAT1b_1915.
4. Molybdopterin => Adenylated molybdopterin. ATP + Molybdopterin <=> Diphosphate + Adenylated molybdopterin (R09726, EC 2.7.7.75). Catalysed by molybdopterin adenylyltransferase: EAT1b_1911.
5. Adenylated molybdopterin => Molybdoenzyme molybdenum cofactor. Adenylated molybdopterin + Molybdate <=> Molybdoenzyme molybdenum cofactor + AMP + H2O (R09735, EC 2.10.1.1). Catalysed by molybdopterin molybdotransferase: EAT1b_1913.

[Adenine ribonucleotide biosynthesis, IMP => ADP,ATP (module M00049, complete in this genome)]
1. IMP => N6-(1,2-Dicarboxyethyl)-AMP. GTP + IMP + L-Aspartate <=> GDP + Orthophosphate + N6-(1,2-Dicarboxyethyl)-AMP (R01135, EC 6.3.4.4). Catalysed by adenylosuccinate synthase: EAT1b_1751.
2. N6-(1,2-Dicarboxyethyl)-AMP => AMP. N6-(1,2-Dicarboxyethyl)-AMP <=> Fumarate + AMP (R01083, EC 4.3.2.2). Catalysed by adenylosuccinate lyase: EAT1b_2225.
3. AMP => ADP. ATP + AMP <=> 2 ADP (R00127, EC 2.7.4.3). Catalysed by adenylate kinase: EAT1b_1612.
4. ADP => ATP. ATP + NDP <=> ADP + Nucleoside triphosphate (R00331, EC 2.7.4.6). Catalysed by nucleoside-diphosphate kinase: EAT1b_2996.

[C1-unit interconversion, prokaryotes (module M00140, complete in this genome)]
1. Tetrahydrofolate => 5,10-Methylenetetrahydrofolate. 5,10-Methylenetetrahydrofolate + Glycine + H2O <=> Tetrahydrofolate + L-Serine (R00945, EC 2.1.2.1). Catalysed by glycine hydroxymethyltransferase: EAT1b_1325.
2. 5,10-Methylenetetrahydrofolate <=> 5,10-Methenyltetrahydrofolate. 5,10-Methylenetetrahydrofolate + NADP+ <=> 5,10-Methenyltetrahydrofolate + NADPH (R01220, EC 1.5.1.5). Catalysed by methylenetetrahydrofolate dehydrogenase (NADP+) / methenyltetrahydrofolate cyclohydrolase: EAT1b_0522.
3. 5,10-Methenyltetrahydrofolate <=> 10-Formyltetrahydrofolate. 5,10-Methenyltetrahydrofolate + H2O <=> 10-Formyltetrahydrofolate + H+ (R01655, EC 3.5.4.9). Catalysed by methylenetetrahydrofolate dehydrogenase (NADP+) / methenyltetrahydrofolate cyclohydrolase: EAT1b_0522.
4. 10-Formyltetrahydrofolate => Tetrahydrofolate. Tetrahydrofolate + Formate + ATP <=> ADP + Orthophosphate + 10-Formyltetrahydrofolate (R00943, EC 6.3.4.3). Catalysed by formate--tetrahydrofolate ligase: EAT1b_2322.

[Lipoic acid biosynthesis, animals and bacteria, octanoyl-ACP => dihydrolipoyl-H => dihydrolipoyl-E2 (module M00883, complete in this genome)]
1. Octanoyl-[acp] => [Glycine cleavage system H]-N6-octanoyl-L-lysine. Octanoyl-[acp] + Glycine cleavage system H <=> [Glycine cleavage system H]-N6-octanoyl-L-lysine + Acyl-carrier protein (R12428, EC 2.3.1.181). Catalysed by lipoyl(octanoyl) transferase: EAT1b_1404.
2. [Glycine cleavage system H]-N6-octanoyl-L-lysine => Dihydrolipoylprotein. [Glycine cleavage system H]-N6-octanoyl-L-lysine + [Fe-S] cluster scaffold protein carrying a [4Fe-4S]2+ cluster + 2 S-Adenosyl-L-methionine + 2 Reduced [2Fe-2S] ferredoxin + 8 H+ <=> Dihydrolipoylprotein + [Fe-S] cluster scaffold protein + 2 Hydrogen sulfide + 4 Fe2+ + 2 L-Methionine + 2 5'-Deoxyadenosine + 2 Oxidized [2Fe-2S] ferredoxin (R12424, EC 2.8.1.8). Catalysed by lipoyl synthase: EAT1b_1403.
3. Dihydrolipoylprotein => Enzyme N6-(dihydrolipoyl)lysine. Dihydrolipoylprotein + Lipoyl-carrier protein E2 <=> Glycine cleavage system H + Enzyme N6-(dihydrolipoyl)lysine (R12432, EC 2.3.1.204). Catalysed by lipoyl-[GcvH]:protein N-lipoyltransferase: EAT1b_1400.

[Heme biosynthesis, plants and bacteria, glutamate => heme (module M00121, partly present)]
1. L-Glutamate => L-Glutamyl-tRNA(Glu). tRNA(Glu) + L-Glutamate + ATP <=> L-Glutamyl-tRNA(Glu) + Diphosphate + AMP (R05578, EC 6.1.1.24). Catalysed by nondiscriminating glutamyl-tRNA synthetase: EAT1b_1656.
2. L-Glutamyl-tRNA(Glu) => (S)-4-Amino-5-oxopentanoate. Reaction R04109 (EAT1b_2642), as in step 1 of module M00926.
3. (S)-4-Amino-5-oxopentanoate => 5-Aminolevulinate. Reaction R02272 (EAT1b_2420, EAT1b_2646), as in step 2 of module M00926.
4. 5-Aminolevulinate => Porphobilinogen. Reaction R00036 (EAT1b_2645), as in step 3 of module M00926.
5. Porphobilinogen => Hydroxymethylbilane. Reaction R00084 (EAT1b_2643), as in step 4 of module M00926.
6. Hydroxymethylbilane => Uroporphyrinogen III. Reaction R03165 (EAT1b_2644), as in step 5 of module M00926.
7. Uroporphyrinogen III => Coproporphyrinogen III. Reaction R03197 (EAT1b_2463), as in step 6 of module M00926.
8. Coproporphyrinogen III => Protoporphyrinogen IX. Reaction R03220 or R06895. No gene is listed for this step.
9. Protoporphyrinogen IX => Protoporphyrin. Protoporphyrinogen IX + 3 Oxygen <=> Protoporphyrin + 3 Hydrogen peroxide (R03222, EC 1.3.3.4). Catalysed by protoporphyrinogen/coproporphyrinogen III oxidase: EAT1b_2249, EAT1b_2465. Alternatively: Protoporphyrinogen IX + 3 Quinone <=> Protoporphyrin + 3 Hydroquinone (R09489, EC 1.3.5.3). Catalysed by menaquinone-dependent protoporphyrinogen oxidase: EAT1b_1942.
10. Protoporphyrin => Heme. Protoporphyrin + Fe2+ <=> Heme + 2 H+ (R00310, EC 4.98.1.1). Catalysed by protoporphyrin/coproporphyrin ferrochelatase: EAT1b_2464.

[Menaquinone biosynthesis, chorismate (+ polyprenyl-PP) => menaquinol (module M00116, partly present)]
1. Chorismate <=> Isochorismate (R01717, EC 5.4.4.2). Catalysed by menaquinone-specific isochorismate synthase: EAT1b_2375.
2. Isochorismate => 2-Succinyl-5-enolpyruvyl-6-hydroxy-3-cyclohexene-1-carboxylate. Isochorismate + 2-Oxoglutarate <=> 2-Succinyl-5-enolpyruvyl-6-hydroxy-3-cyclohexene-1-carboxylate + CO2 (R08165, EC 2.2.1.9). Catalysed by 2-succinyl-5-enolpyruvyl-6-hydroxy-3-cyclohexene-1-carboxylate synthase: EAT1b_2374.
3. 2-Succinyl-5-enolpyruvyl-6-hydroxy-3-cyclohexene-1-carboxylate => (1R,6R)-6-Hydroxy-2-succinylcyclohexa-2,4-diene-1-carboxylate. 2-Succinyl-5-enolpyruvyl-6-hydroxy-3-cyclohexene-1-carboxylate <=> (1R,6R)-6-Hydroxy-2-succinylcyclohexa-2,4-diene-1-carboxylate + Pyruvate (R08166, EC 4.2.99.20). Catalysed by 2-succinyl-6-hydroxy-2,4-cyclohexadiene-1-carboxylate synthase: EAT1b_2373.
4. (1R,6R)-6-Hydroxy-2-succinylcyclohexa-2,4-diene-1-carboxylate => 2-Succinylbenzoate. 2-Succinylbenzoate + H2O <=> (1R,6R)-6-Hydroxy-2-succinylcyclohexa-2,4-diene-1-carboxylate (R04031, EC 4.2.1.113). Catalysed by o-succinylbenzoate synthase: EAT1b_2370.
5. 2-Succinylbenzoate => 2-Succinylbenzoyl-CoA. ATP + 2-Succinylbenzoate + CoA <=> AMP + Diphosphate + 2-Succinylbenzoyl-CoA (R04030, EC 6.2.1.26). Catalysed by o-succinylbenzoate---CoA ligase: EAT1b_2371.
6. 2-Succinylbenzoyl-CoA => 1,4-Dihydroxy-2-naphthoyl-CoA. 2-Succinylbenzoyl-CoA <=> 1,4-Dihydroxy-2-naphthoyl-CoA + H2O (R07263, EC 4.1.3.36). Catalysed by naphthoate synthase: EAT1b_2372.
7. 1,4-Dihydroxy-2-naphthoyl-CoA => 1,4-Dihydroxy-2-naphthoate. Reaction R07262. No gene is listed for this step.
8. 1,4-Dihydroxy-2-naphthoate + all-trans-Polyprenyl diphosphate => Demethylmenaquinol. all-trans-Polyprenyl diphosphate + 1,4-Dihydroxy-2-naphthoate <=> Demethylmenaquinol + Diphosphate + CO2 (R10757, EC 2.5.1.74). Catalysed by 1,4-dihydroxy-2-naphthoate polyprenyltransferase: EAT1b_2376.
9. Demethylmenaquinol => Menaquinol. Demethylmenaquinol + S-Adenosyl-L-methionine <=> Menaquinol + S-Adenosyl-L-homocysteine (R09736, EC 2.1.1.163). Catalysed by demethylmenaquinone methyltransferase / 2-methoxy-6-polyprenyl-1,4-benzoquinol methylase: EAT1b_2994.

[Pimeloyl-ACP biosynthesis, BioC-BioH pathway, malonyl-ACP => pimeloyl-ACP (module M00572, partly present)]
1. Malonyl-[acyl-carrier protein] => Malonyl-[acp] methyl ester. Reaction R09543. No gene is listed for this step.
2. Malonyl-[acp] methyl ester => 3-Ketoglutaryl-[acp] methyl ester. Malonyl-[acp] methyl ester + Malonyl-[acyl-carrier protein] <=> 3-Ketoglutaryl-[acp] methyl ester + CO2 + Acyl-carrier protein (R10115, EC 2.3.1.179). Catalysed by 3-oxoacyl-[acyl-carrier-protein] synthase II: EAT1b_2732.
3. 3-Ketoglutaryl-[acp] methyl ester => 3-Hydroxyglutaryl-[acp] methyl ester. 3-Ketoglutaryl-[acp] methyl ester + NADPH + H+ <=> 3-Hydroxyglutaryl-[acp] methyl ester + NADP+ (R10116, EC 1.1.1.100). Catalysed by 3-oxoacyl-[acyl-carrier protein] reductase: EAT1b_0434, EAT1b_0681, EAT1b_1301, EAT1b_2885.
4. 3-Hydroxyglutaryl-[acp] methyl ester => Enoylglutaryl-[acp] methyl ester. 3-Hydroxyglutaryl-[acp] methyl ester <=> Enoylglutaryl-[acp] methyl ester + H2O (R10117, EC 4.2.1.59). Catalysed by 3-hydroxyacyl-[acyl-carrier-protein] dehydratase: EAT1b_1292.
5. Enoylglutaryl-[acp] methyl ester => Glutaryl-[acp] methyl ester. Enoylglutaryl-[acp] methyl ester + NADPH + H+ <=> Glutaryl-[acp] methyl ester + NADP+ (R10118, EC 1.3.1.10). Catalysed by enoyl-[acyl-carrier protein] reductase I: EAT1b_2757.
6. Glutaryl-[acp] methyl ester => 3-Ketopimeloyl-[acp] methyl ester. Glutaryl-[acp] methyl ester + Malonyl-[acyl-carrier protein] <=> 3-Ketopimeloyl-[acp] methyl ester + CO2 + Acyl-carrier protein (R10119, EC 2.3.1.179). Catalysed by 3-oxoacyl-[acyl-carrier-protein] synthase II: EAT1b_2732.
7. 3-Ketopimeloyl-[acp] methyl ester => 3-Hydroxypimeloyl-[acp] methyl ester. 3-Ketopimeloyl-[acp] methyl ester + NADPH + H+ <=> 3-Hydroxypimeloyl-[acp] methyl ester + NADP+ (R10120, EC 1.1.1.100). Catalysed by 3-oxoacyl-[acyl-carrier protein] reductase: EAT1b_0434, EAT1b_0681, EAT1b_1301, EAT1b_2885.
8. 3-Hydroxypimeloyl-[acp] methyl ester => Enoylpimeloyl-[acp] methyl ester. 3-Hydroxypimeloyl-[acp] methyl ester <=> Enoylpimeloyl-[acp] methyl ester + H2O (R10121, EC 4.2.1.59). Catalysed by 3-hydroxyacyl-[acyl-carrier-protein] dehydratase: EAT1b_1292.
9. Enoylpimeloyl-[acp] methyl ester => Pimeloyl-[acyl-carrier protein] methyl ester. Enoylpimeloyl-[acp] methyl ester + NADPH + H+ <=> Pimeloyl-[acyl-carrier protein] methyl ester + NADP+ (R10122, EC 1.3.1.10). Catalysed by enoyl-[acyl-carrier protein] reductase I: EAT1b_2757.
10. Pimeloyl-[acyl-carrier protein] methyl ester => Pimeloyl-[acyl-carrier protein]. Reaction R09725. No gene is listed for this step.

[Tetrahydrofolate biosynthesis, mediated by ribA and trpF, GTP => THF (module M00840, partly present)]
1. GTP => 2,5-Diamino-6-(5-phospho-D-ribosylamino)pyrimidin-4(3H)-one. Reaction R00425 (EAT1b_1002), as in step 1 of module M00125.
2. 2,5-Diamino-6-(5-phospho-D-ribosylamino)pyrimidin-4(3H)-one => Dihydroneopterin phosphate. Reaction R11072. No gene is listed for this step.
3. Dihydroneopterin phosphate => 7,8-Dihydroneopterin. Reaction R04621. No gene is listed for this step.
4. 7,8-Dihydroneopterin => 6-(Hydroxymethyl)-7,8-dihydropterin. 7,8-Dihydroneopterin <=> Glycolaldehyde + 6-(Hydroxymethyl)-7,8-dihydropterin (R03504, EC 4.1.2.25). Catalysed by 7,8-dihydroneopterin aldolase/epimerase/oxygenase: EAT1b_1668.
5. 6-(Hydroxymethyl)-7,8-dihydropterin => 6-Hydroxymethyl-7,8-dihydropterin diphosphate. ATP + 6-(Hydroxymethyl)-7,8-dihydropterin <=> AMP + 6-Hydroxymethyl-7,8-dihydropterin diphosphate (R03503, EC 2.7.6.3). Catalysed by 2-amino-4-hydroxy-6-hydroxymethyldihydropteridine diphosphokinase: EAT1b_1667.
6. From the product of step 4: 6-(Hydroxymethyl)-7,8-dihydropterin => Dihydropteroate. 6-(Hydroxymethyl)-7,8-dihydropterin + 4-Aminobenzoate <=> Dihydropteroate + H2O (R03066, EC 2.5.1.15). Catalysed by dihydropteroate synthase: EAT1b_1669.
7. From the product of step 5: 6-Hydroxymethyl-7,8-dihydropterin diphosphate => Dihydropteroate. 6-Hydroxymethyl-7,8-dihydropterin diphosphate + 4-Aminobenzoate <=> Diphosphate + Dihydropteroate (R03067, EC 2.5.1.15). Catalysed by dihydropteroate synthase: EAT1b_1669.
8. Dihydropteroate => Dihydrofolate. ATP + Dihydropteroate + L-Glutamate <=> ADP + Orthophosphate + Dihydrofolate (R02237, EC 6.3.2.12, 6.3.2.17). Catalysed by dihydrofolate synthase / folylpolyglutamate synthase: EAT1b_2652.
9. Dihydrofolate <=> Tetrahydrofolate. Tetrahydrofolate + NAD+ <=> Dihydrofolate + NADH + H+ (R00936, EC 1.5.1.3). Catalysed by dihydrofolate reductase: EAT1b_0140. Alternatively: Tetrahydrofolate + NADP+ <=> Dihydrofolate + NADPH + H+ (R00939, EC 1.5.1.3). Catalysed by dihydrofolate reductase: EAT1b_0140.

[De novo pyrimidine biosynthesis, glutamine (+ PRPP) => UMP (module M00051, partly present)]
1. L-Glutamine => Carbamoyl phosphate. 2 ATP + L-Glutamine + HCO3- + H2O <=> 2 ADP + Orthophosphate + L-Glutamate + Carbamoyl phosphate (R00575, EC 6.3.5.5). Catalysed by carbamoyl-phosphate synthase large subunit: EAT1b_2069, EAT1b_2855; carbamoyl-phosphate synthase small subunit: EAT1b_2068, EAT1b_2854.
2. Carbamoyl phosphate => N-Carbamoyl-L-aspartate. Carbamoyl phosphate + L-Aspartate <=> Orthophosphate + N-Carbamoyl-L-aspartate (R01397, EC 2.1.3.2). Catalysed by aspartate carbamoyltransferase catalytic subunit: EAT1b_2852.
3. N-Carbamoyl-L-aspartate => (S)-Dihydroorotate. (S)-Dihydroorotate + H2O <=> N-Carbamoyl-L-aspartate (R01993, EC 3.5.2.3). Catalysed by dihydroorotase: EAT1b_2853.
4. (S)-Dihydroorotate => Orotate. (S)-Dihydroorotate + NAD+ <=> Orotate + H+ + NADH (R01869, EC 1.3.1.14). Catalysed by dihydroorotate dehydrogenase electron transfer subunit: EAT1b_2856; dihydroorotate dehydrogenase (NAD+) catalytic subunit: EAT1b_2857.
5. Orotate + 5-Phospho-alpha-D-ribose 1-diphosphate => Orotidine 5'-phosphate. Orotidine 5'-phosphate + Diphosphate <=> Orotate + 5-Phospho-alpha-D-ribose 1-diphosphate (R01870, EC 2.4.2.10). Catalysed by orotate phosphoribosyltransferase: EAT1b_2859.
6. Orotidine 5'-phosphate => UMP. Orotidine 5'-phosphate <=> UMP + CO2 (R00965, EC 4.1.1.23). Catalysed by orotidine-5'-phosphate decarboxylase: EAT1b_2858.

[NAD biosynthesis, tryptophan => quinolinate => NAD (module M00912, partly present)]
1. L-Tryptophan => L-Formylkynurenine. L-Tryptophan + Oxygen <=> L-Formylkynurenine (R00678, EC 1.13.11.11). Catalysed by tryptophan 2,3-dioxygenase: EAT1b_1504.
2. L-Formylkynurenine => L-Kynurenine. L-Formylkynurenine + H2O <=> Formate + L-Kynurenine (R01959, EC 3.5.1.9). Catalysed by arylformamidase: EAT1b_1505.
3. L-Kynurenine => 3-Hydroxy-L-kynurenine. Reaction R01960. No gene is listed for this step.
4. 3-Hydroxy-L-kynurenine => 3-Hydroxyanthranilate. 3-Hydroxy-L-kynurenine + H2O <=> 3-Hydroxyanthranilate + L-Alanine (R02668, EC 3.7.1.3). Catalysed by kynureninase: EAT1b_1503.
5. 3-Hydroxyanthranilate => 2-Amino-3-carboxymuconate semialdehyde. Reaction R02665. No gene is listed for this step.
6. 2-Amino-3-carboxymuconate semialdehyde => Quinolinate. Quinolinate + H2O <=> 2-Amino-3-carboxymuconate semialdehyde (R04293). Non-enzymatic.
7. Quinolinate => Nicotinate D-ribonucleotide. Reaction R03348 (EAT1b_2689), as in step 3 of module M00115.
8. Nicotinate D-ribonucleotide => Deamino-NAD+. Reaction R03005 (EAT1b_2519), as in step 4 of module M00115.
9. Deamino-NAD+ => NAD+. Reaction R00189 (EAT1b_2773), as in step 5 of module M00115.

[Further reactions]
- Sulfur-carrier protein => Adenylyl-[sulfur-carrier protein]. Sulfur-carrier protein + ATP <=> Adenylyl-[sulfur-carrier protein] + Diphosphate (R07459, EC 2.7.7.73). Catalysed by sulfur carrier protein ThiS adenylyltransferase: EAT1b_1918.
- 4-Amino-2-methyl-5-(phosphooxymethyl)pyrimidine => 4-Amino-5-hydroxymethyl-2-methylpyrimidine diphosphate. ATP + 4-Amino-2-methyl-5-(phosphooxymethyl)pyrimidine <=> ADP + 4-Amino-5-hydroxymethyl-2-methylpyrimidine diphosphate (R04509, EC 2.7.4.7). Catalysed by hydroxymethylpyrimidine/phosphomethylpyrimidine kinase: EAT1b_1528.
- 4-Amino-5-hydroxymethyl-2-methylpyrimidine diphosphate + 2-(2-Carboxy-4-methylthiazol-5-yl)ethyl phosphate => Thiamin monophosphate. 4-Amino-5-hydroxymethyl-2-methylpyrimidine diphosphate + 2-(2-Carboxy-4-methylthiazol-5-yl)ethyl phosphate <=> Thiamin monophosphate + Diphosphate + CO2 (R10712, EC 2.5.1.3). Catalysed by thiamine-phosphate pyrophosphorylase: EAT1b_1527.
- 2-Methoxy-6-all-trans-polyprenyl-1,4-benzoquinol => 5-Methoxy-2-methyl-3-(all-trans-polyprenyl)benzene-1,4-diol. S-Adenosyl-L-methionine + 2-Methoxy-6-all-trans-polyprenyl-1,4-benzoquinol <=> S-Adenosyl-L-homocysteine + 5-Methoxy-2-methyl-3-(all-trans-polyprenyl)benzene-1,4-diol (R09737, EC 2.1.1.201). Catalysed by demethylmenaquinone methyltransferase / 2-methoxy-6-polyprenyl-1,4-benzoquinol methylase: EAT1b_2994.
- Cob(II)yrinate a,c diamide => Adenosyl cobyrinate a,c diamide. 2 ATP + 2 Cob(II)yrinate a,c diamide + [Reduced NADPH---hemoprotein reductase] <=> 2 Triphosphate + 2 Adenosyl cobyrinate a,c diamide + [Oxidized NADPH---hemoprotein reductase] (R12184, EC 2.5.1.17). Catalysed by cob(I)alamin adenosyltransferase: EAT1b_0437.
- D-Fructose 6-phosphate => D-Mannose 6-phosphate. D-Mannose 6-phosphate <=> D-Fructose 6-phosphate (R00772, EC 5.3.1.8). Catalysed by mannose-6-phosphate isomerase: EAT1b_1514, EAT1b_1882.
- D-Glucose 1-phosphate => UDP-glucose. UTP + D-Glucose 1-phosphate <=> Diphosphate + UDP-glucose (R00289, EC 2.7.7.9). Catalysed by UTP--glucose-1-phosphate uridylyltransferase: EAT1b_0858.
- UDP-glucose => UDP-glucuronate. UDP-glucose + H2O + 2 NAD+ <=> UDP-glucuronate + 2 NADH + 2 H+ (R00286, EC 1.1.1.22). Catalysed by UDPglucose 6-dehydrogenase: EAT1b_1174.
- 2-Oxo-3-hydroxy-4-phosphobutanoate <=> O-Phospho-4-hydroxy-L-threonine. O-Phospho-4-hydroxy-L-threonine + 2-Oxoglutarate <=> 2-Oxo-3-hydroxy-4-phosphobutanoate + L-Glutamate (R05085, EC 2.6.1.52). Catalysed by phosphoserine aminotransferase: EAT1b_0623.
- Thiamine => Thiamin diphosphate. ATP + Thiamine <=> AMP + Thiamin diphosphate (R00619, EC 2.7.6.2). Catalysed by thiamine pyrophosphokinase: EAT1b_2875.
- 3-Aminopropanal => beta-Alanine. 3-Aminopropanal + NAD+ + H2O <=> beta-Alanine + NADH + H+ (R00904, EC 1.2.1.3). Catalysed by aldehyde dehydrogenase (NAD+): EAT1b_1538, EAT1b_2338.
- [Lipoyl-carrier protein E2]-N6-octanoyl-L-lysine => Enzyme N6-(dihydrolipoyl)lysine. [Lipoyl-carrier protein E2]-N6-octanoyl-L-lysine + [Fe-S] cluster scaffold protein carrying a [4Fe-4S]2+ cluster + 2 S-Adenosyl-L-methionine + 2 Reduced [2Fe-2S] ferredoxin + 8 H+ <=> Enzyme N6-(dihydrolipoyl)lysine + [Fe-S] cluster scaffold protein + 2 Hydrogen sulfide + 4 Fe2+ + 2 L-Methionine + 2 5'-Deoxyadenosine + 2 Oxidized [2Fe-2S] ferredoxin (R12423, EC 2.8.1.8). Catalysed by lipoyl synthase: EAT1b_1403.
- Fe-coproporphyrin III => Heme. Fe-coproporphyrin III + 2 S-Adenosyl-L-methionine <=> Heme + 2 CO2 + 2 5'-Deoxyadenosine + 2 L-Methionine (R12002, EC 1.3.98.6). Catalysed by AdoMet-dependent heme synthase: EAT1b_2248.
- L-Glutamate => gamma-L-Glutamyl-L-cysteine. ATP + L-Glutamate + L-Cysteine <=> ADP + Orthophosphate + gamma-L-Glutamyl-L-cysteine (R00894, EC 6.3.2.2). Catalysed by glutamate---cysteine ligase: EAT1b_1422.
- D-Ribose 5-phosphate + D-Glyceraldehyde 3-phosphate + L-Glutamine => Pyridoxal phosphate. D-Ribose 5-phosphate + D-Glyceraldehyde 3-phosphate + L-Glutamine <=> Pyridoxal phosphate + L-Glutamate + 3 H2O + Orthophosphate (R10089, EC 4.3.3.6). Catalysed by pyridoxal 5'-phosphate synthase pdxS subunit: EAT1b_1718; pyridoxal 5'-phosphate synthase pdxT subunit: EAT1b_1717.
- 4-Amino-4-deoxychorismate => 4-Aminobenzoate. 4-Amino-4-deoxychorismate <=> 4-Aminobenzoate + Pyruvate (R05553, EC 4.1.3.38). Catalysed by 4-amino-4-deoxychorismate lyase: EAT1b_1670.
- Phylloquinone => Phylloquinol. Phylloquinone + NADH + H+ <=> Phylloquinol + NAD+ (R03816, EC 1.6.5.2). Catalysed by NAD(P)H dehydrogenase (quinone): EAT1b_1246.
- Heme => Heme O. Heme + H2O + trans,trans-Farnesyl diphosphate <=> Heme O + Diphosphate (R07411, EC 2.5.1.141). Catalysed by heme o synthase: EAT1b_2808.
- Heme O => Heme A. Heme O + H2O + 2 Acceptor <=> Heme A + 2 Reduced acceptor (R07412, EC 1.17.99.9). Catalysed by heme a synthase: EAT1b_2807.
- GTP => 7,8-Dihydroneopterin 3'-triphosphate. GTP + H2O <=> 7,8-Dihydroneopterin 3'-triphosphate + Formate (R00424, EC 3.5.4.16). Catalysed by GTP cyclohydrolase IB: EAT1b_1441.
- 7,8-Dihydroneopterin 3'-triphosphate => 6-Pyruvoyltetrahydropterin. 7,8-Dihydroneopterin 3'-triphosphate <=> 6-Pyruvoyltetrahydropterin + Triphosphate (R04286, EC 4.2.3.12). Catalysed by 6-pyruvoyltetrahydropterin/6-carboxytetrahydropterin synthase: EAT1b_1992.
- 4-Methyl-5-(2-phosphooxyethyl)thiazole + 4-Amino-5-hydroxymethyl-2-methylpyrimidine diphosphate => Thiamin monophosphate. 4-Amino-5-hydroxymethyl-2-methylpyrimidine diphosphate + 4-Methyl-5-(2-phosphooxyethyl)thiazole <=> Diphosphate + Thiamin monophosphate (R03223, EC 2.5.1.3). Catalysed by thiamine-phosphate pyrophosphorylase: EAT1b_1527.
- Menaquinone => Menaquinol. Menaquinone + H+ + NADH <=> Menaquinol + NAD+ (R02964, EC 1.6.5.2). Catalysed by NAD(P)H dehydrogenase (quinone): EAT1b_1246.
- NAD+ => NADP+. ATP + NAD+ <=> ADP + NADP+ (R00104, EC 2.7.1.23). Catalysed by NAD+ kinase: EAT1b_0687, EAT1b_2754.
- Dihydrofolate <=> Folate. Dihydrofolate + NAD+ <=> Folate + NADH + H+ (R02235, EC 1.5.1.3). Catalysed by dihydrofolate reductase: EAT1b_0140.
- Folate => Tetrahydrofolate. Tetrahydrofolate + 2 NAD+ <=> Folate + 2 NADH + 2 H+ (R00937, EC 1.5.1.3). Catalysed by dihydrofolate reductase: EAT1b_0140.
- Tetrahydrofolate <=> THF-L-glutamate. ATP + Tetrahydrofolate + L-Glutamate <=> ADP + Orthophosphate + THF-L-glutamate (R00942, EC 6.3.2.17). Catalysed by dihydrofolate synthase / folylpolyglutamate synthase: EAT1b_2652.
- Folate => Tetrahydrofolate. Tetrahydrofolate + 2 NADP+ <=> Folate + 2 NADPH + 2 H+ (R00940, EC 1.5.1.3). Catalysed by dihydrofolate reductase: EAT1b_0140.
- Dihydrofolate <=> Folate. Dihydrofolate + NADP+ <=> Folate + NADPH + H+ (R02236, EC 1.5.1.3). Catalysed by dihydrofolate reductase: EAT1b_0140.
- UDP-glucuronate <=> UDP-D-galacturonate (R01385, EC 5.1.3.6). Catalysed by UDP-glucuronate 4-epimerase: EAT1b_1377.
- Thiamine => 5-(2-Hydroxyethyl)-4-methylthiazole + 4-Amino-5-hydroxymethyl-2-methylpyrimidine. Thiamine + H2O <=> 4-Amino-5-hydroxymethyl-2-methylpyrimidine + 5-(2-Hydroxyethyl)-4-methylthiazole + H+ (R02133, EC 3.5.99.2). Catalysed by thiaminase (transcriptional activator TenA): EAT1b_1530.
- 4-Amino-5-hydroxymethyl-2-methylpyrimidine => 4-Amino-2-methyl-5-(phosphooxymethyl)pyrimidine. ATP + 4-Amino-5-hydroxymethyl-2-methylpyrimidine <=> ADP + 4-Amino-2-methyl-5-(phosphooxymethyl)pyrimidine (R03471, EC 2.7.1.49). Catalysed by hydroxymethylpyrimidine/phosphomethylpyrimidine kinase: EAT1b_1528.
- 5-(2-Hydroxyethyl)-4-methylthiazole => 4-Methyl-5-(2-phosphooxyethyl)thiazole. ATP + 5-(2-Hydroxyethyl)-4-methylthiazole <=> ADP + 4-Methyl-5-(2-phosphooxyethyl)thiazole (R04448, EC 2.7.1.50). Catalysed by hydroxyethylthiazole kinase: EAT1b_1529.
- Enzyme N6-(dihydrolipoyl)lysine <=> Enzyme N6-(lipoyl)lysine. Enzyme N6-(dihydrolipoyl)lysine + NAD+ <=> Enzyme N6-(lipoyl)lysine + NADH + H+ (R07618, EC 1.8.1.4). Catalysed by dihydrolipoyl dehydrogenase: EAT1b_0508, EAT1b_2788.
- Pyridoxal <=> Pyridoxal phosphate. ATP + Pyridoxal <=> ADP + Pyridoxal phosphate (R00174, EC 2.7.1.35). Catalysed by pyridoxine kinase: EAT1b_2001.
- L-Methionine => S-Adenosyl-L-methionine. Orthophosphate + Diphosphate + S-Adenosyl-L-methionine <=> ATP + L-Methionine + H2O (R00177, EC 2.5.1.6). Catalysed by S-adenosylmethionine synthetase: EAT1b_0742.
- Nicotinate => Nicotinate D-ribonucleotide. Nicotinate D-ribonucleotide + Diphosphate + ADP + Orthophosphate <=> Nicotinate + 5-Phospho-alpha-D-ribose 1-diphosphate + ATP + H2O + H+ (R01724, EC 6.3.4.21). Catalysed by nicotinate phosphoribosyltransferase: EAT1b_2059.
- Cob(I)alamin => Cobamide coenzyme. ATP + Cob(I)alamin <=> Triphosphate + Cobamide coenzyme (R01492, EC 2.5.1.17). Catalysed by cob(I)alamin adenosyltransferase: EAT1b_0437.
- Pyridoxine <=> Pyridoxine phosphate. ATP + Pyridoxine <=> ADP + Pyridoxine phosphate (R01909, EC 2.7.1.35). Catalysed by pyridoxine kinase: EAT1b_2001.
- L-Cysteine => [Enzyme]-S-sulfanylcysteine. [Enzyme]-cysteine + L-Cysteine <=> [Enzyme]-S-sulfanylcysteine + L-Alanine (R07460, EC 2.8.1.7). Catalysed by cysteine desulfurase: EAT1b_2588, EAT1b_2687, EAT1b_2716.
- Octanoic acid => [Lipoyl-carrier protein E2]-N6-octanoyl-L-lysine. ATP + Octanoic acid + Lipoyl-carrier protein E2 <=> [Lipoyl-carrier protein E2]-N6-octanoyl-L-lysine + AMP + Diphosphate (R12429, EC 6.3.1.20). Catalysed by lipoate---protein ligase: EAT1b_2467.
- 7,8-Dihydrobiopterin => Tetrahydrobiopterin. Tetrahydrobiopterin + NADP+ <=> 7,8-Dihydrobiopterin + NADPH + H+ (R11765, EC 1.5.1.3). Catalysed by dihydrofolate reductase: EAT1b_0140.
- THF-polyglutamate <=> THF-polyglutamate. ATP + THF-polyglutamate(n) + L-Glutamate <=> ADP + Orthophosphate + THF-polyglutamate(n+1) (R04241, EC 6.3.2.17). Catalysed by dihydrofolate synthase / folylpolyglutamate synthase: EAT1b_2652.

[Modules complete in this genome]
- Riboflavin biosynthesis, plants and bacteria, GTP => riboflavin/FMN/FAD (M00125)
- Adenine ribonucleotide biosynthesis, IMP => ADP,ATP (M00049)
- Pyrimidine ribonucleotide biosynthesis, UMP => UDP/UTP,CDP/CTP (M00052)
- C1-unit interconversion, prokaryotes (M00140)
- NAD biosynthesis, aspartate => quinolinate => NAD (M00115)
- Pantothenate biosynthesis, valine/L-aspartate => pantothenate (M00119)
- Coenzyme A biosynthesis, pantothenate => CoA (M00120)
- Lipoic acid biosynthesis, animals and bacteria, octanoyl-ACP => dihydrolipoyl-H => dihydrolipoyl-E2 (M00883)
- Molybdenum cofactor biosynthesis, GTP => molybdenum cofactor (M00880)
- Heme biosynthesis, bacteria, glutamyl-tRNA => coproporphyrin III => heme (M00926)
- Pyridoxal phosphate biosynthesis, R5P + glyceraldehyde-3P + glutamine => pyridoxal-P (M00916)
